C_beijerinckii_13821 (DriesClose/Validation-PaRMMoSaHN): L-leucine degradation V (oxidative Stickland reaction)
Organism: an organism or community that the file does not name
4 reactions and 4 genes.

reaction | equation | compartment | EC | gene rule | PMID
rxn00806_c0: L-Leucine:2-oxoglutarate aminotransferase | 2-Oxoglutarate + L-Leucine ⇌ L-Glutamate + 4MOP | cytosol | 2.6.1.42 | EGBHEG_18735 | -
rxn00903_c0: L-Valine:2-oxoglutarate aminotransferase | 2-Oxoglutarate + L-Valine ⇌ L-Glutamate + 3-Methyl-2-oxobutanoate | cytosol | 2.6.1.42 | EGBHEG_18735 | -
rxn01575_c0: L-Isoleucine:2-oxoglutarate aminotransferase | 2-Oxoglutarate + L-Isoleucine ⇌ L-Glutamate + 3MOP | cytosol | 2.6.1.42 | EGBHEG_18735 | -
rxn05940_c0: 2-oxobutanoate:ferredoxin 2-oxidoreductase (CoA-propionylating) | CoA + 2-Oxobutyrate + 2 Oxidizedferredoxin → H+ + CO2 + Propionyl-CoA + 2 Reducedferredoxin | cytosol | 1.2.7.1, 1.2.7.2 | EGBHEG_01145 or EGBHEG_12370 or EGBHEG_13010 | -